A KEGG organism pathway
Organism: Penaeus chinensis (fleshy prawn) (Eukaryotes > Animals > other Arthropods > Crustaceans) (part 3 of 10)
Derived from the reference map by orthology, which does not show that the pathway is active here.

Reaction sequence 20
5) 3-Hydroxyanthranilate <=> 2-Amino-3-carboxymuconate semialdehyde. 3-Hydroxyanthranilate + Oxygen <=> 2-Amino-3-carboxymuconate semialdehyde (R02665, EC 1.13.11.6). Catalysed by 3-hydroxyanthranilate 3,4-dioxygenase: 125027780.
6) 2-Amino-3-carboxymuconate semialdehyde <=> 2-Aminomuconate semialdehyde. 2-Amino-3-carboxymuconate semialdehyde <=> 2-Aminomuconate semialdehyde + CO2 (R04323, EC 4.1.1.45). Catalysed by aminocarboxymuconate-semialdehyde decarboxylase: 125031869.
7) 2-Aminomuconate semialdehyde <=> 2-Aminomuconate. 2-Aminomuconate semialdehyde + NAD+ + H2O <=> 2-Aminomuconate + H+ + NADH (R03889, EC 1.2.1.32). Catalysed by aminomuconate-semialdehyde dehydrogenase: 125043022.

Reaction sequence 21
1) Acetyl-CoA <=> Acetoacetyl-CoA. Reaction R00238 (Acat1, Acat2, yip2, Mtpbeta), as in step 28 of reaction sequence 2.
2) Acetoacetyl-CoA + Acetyl-CoA <=> (S)-3-Hydroxy-3-methylglutaryl-CoA. (S)-3-Hydroxy-3-methylglutaryl-CoA + CoA <=> Acetyl-CoA + H2O + Acetoacetyl-CoA (R01978, EC 2.3.3.10). Catalysed by hydroxymethylglutaryl-CoA synthase: 125044406.
3) (S)-3-Hydroxy-3-methylglutaryl-CoA <=> (R)-Mevalonate. (R)-Mevalonate + CoA + 2 NADP+ <=> (S)-3-Hydroxy-3-methylglutaryl-CoA + 2 NADPH + 2 H+ (R02082, EC 1.1.1.34). Catalysed by hydroxymethylglutaryl-CoA reductase (NADPH): Hmgcr (125046595).
4) (R)-Mevalonate <=> (R)-5-Phosphomevalonate. ATP + (R)-Mevalonate <=> ADP + (R)-5-Phosphomevalonate (R02245, EC 2.7.1.36). Catalysed by mevalonate kinase: 125024899.
5) (R)-5-Phosphomevalonate <=> (R)-5-Diphosphomevalonate. ATP + (R)-5-Phosphomevalonate <=> ADP + (R)-5-Diphosphomevalonate (R03245, EC 2.7.4.2). Catalysed by phosphomevalonate kinase: 125043229.
6) (R)-5-Diphosphomevalonate <=> Isopentenyl diphosphate. ATP + (R)-5-Diphosphomevalonate <=> ADP + Orthophosphate + Isopentenyl diphosphate + CO2 (R01121, EC 4.1.1.33). Catalysed by diphosphomevalonate decarboxylase: Mvd (125045384).
7) Isopentenyl diphosphate <=> Dimethylallyl diphosphate (R01123, EC 5.3.3.2). Catalysed by isopentenyl-diphosphate Delta-isomerase: Idi (125037146).

Reaction sequence 22
1) Xanthine <=> Urate. Reaction R02103 (125030592, 125030783, 125042430, 125042725, 125045715, 125045892, 125045928, 125046051, 125047242), as in step 7 of reaction sequence 14. Alternatively: Reaction R02107 (125030592, 125030783, 125042430, 125042725, 125045715, 125045892, 125045928, 125046051, 125047242), as in step 7 of reaction sequence 14.
2) Urate <=> 5-Hydroxyisourate. Urate + Oxygen + H2O <=> 5-Hydroxyisourate + Hydrogen peroxide (R02106, EC 1.7.3.3). Catalysed by urate oxidase: 125046135, 125046249.
3) 5-Hydroxyisourate <=> 5-Hydroxy-2-oxo-4-ureido-2,5-dihydro-1H-imidazole-5-carboxylate. 5-Hydroxyisourate + H2O <=> 5-Hydroxy-2-oxo-4-ureido-2,5-dihydro-1H-imidazole-5-carboxylate (R06601, EC 3.5.2.17). Catalysed by 5-hydroxyisourate hydrolase: 125025946.
4) 5-Hydroxy-2-oxo-4-ureido-2,5-dihydro-1H-imidazole-5-carboxylate <=> (S)-Allantoin. 5-Hydroxy-2-oxo-4-ureido-2,5-dihydro-1H-imidazole-5-carboxylate <=> (S)-Allantoin + CO2 (R06604, EC 4.1.1.97). Catalysed by 2-oxo-4-hydroxy-4-carboxy-5-ureidoimidazoline decarboxylase: 125033510.
5) (S)-Allantoin <=> Allantoate. (S)-Allantoin + H2O <=> Allantoate (R02425, EC 3.5.2.5). Catalysed by allantoinase: 125041795.
6) Allantoate <=> Urea. Allantoate + H2O <=> (S)-Ureidoglycolate + Urea (R02422, EC 3.5.3.4). Catalysed by allantoicase: 125040020.

Reaction sequence 23
1) Uracil <=> 5,6-Dihydrouracil. 5,6-Dihydrouracil + NADP+ <=> Uracil + NADPH + H+ (R00978, EC 1.3.1.2). Catalysed by dihydropyrimidine dehydrogenase (NADP+): su(r) (125047532).
2) 5,6-Dihydrouracil <=> 3-Ureidopropionate. 5,6-Dihydrouracil + H2O <=> 3-Ureidopropionate (R02269, EC 3.5.2.2). Catalysed by dihydropyrimidinase: CRMP (125046049).
3) 3-Ureidopropionate <=> beta-Alanine. 3-Ureidopropionate + H2O <=> beta-Alanine + CO2 + Ammonia (R00905, EC 3.5.1.6). Catalysed by beta-ureidopropionase: 125046600.
4) New starting compound: Thymine <=> (R)-5,6-Dihydrothymine. (R)-5,6-Dihydrothymine + NADP+ <=> Thymine + NADPH + H+ (R01415, EC 1.3.1.2). Catalysed by dihydropyrimidine dehydrogenase (NADP+): su(r).
5) (R)-5,6-Dihydrothymine <=> (R)-3-Ureidoisobutyrate. (R)-5,6-Dihydrothymine + H2O <=> (R)-3-Ureidoisobutyrate (R03055, EC 3.5.2.2). Catalysed by dihydropyrimidinase: CRMP.
6) (R)-3-Ureidoisobutyrate <=> (R)-3-Amino-2-methylpropanoate. (R)-3-Ureidoisobutyrate + H2O <=> (R)-3-Amino-2-methylpropanoate + CO2 + Ammonia (R04666, EC 3.5.1.6). Catalysed by beta-ureidopropionase: 125046600.

Reaction sequence 24
1) GTP <=> Formamidopyrimidine nucleoside triphosphate. GTP + H2O <=> Formamidopyrimidine nucleoside triphosphate (R00428, EC 3.5.4.16). Catalysed by GTP cyclohydrolase IA: 125031697, 125031760.
2) Formamidopyrimidine nucleoside triphosphate <=> 2,5-Diaminopyrimidine nucleoside triphosphate. Formamidopyrimidine nucleoside triphosphate + H2O <=> 2,5-Diaminopyrimidine nucleoside triphosphate + Formate (R05046, EC 3.5.4.16). Catalysed by GTP cyclohydrolase IA: 125031697, 125031760.
3) 2,5-Diaminopyrimidine nucleoside triphosphate <=> 2,5-Diamino-6-(5'-triphosphoryl-3',4'-trihydroxy-2'-oxopentyl)-amino-4-oxopyrimidine (R05048, EC 3.5.4.16). Catalysed by GTP cyclohydrolase IA: 125031697, 125031760.
4) 2,5-Diamino-6-(5'-triphosphoryl-3',4'-trihydroxy-2'-oxopentyl)-amino-4-oxopyrimidine <=> 7,8-Dihydroneopterin 3'-triphosphate. 7,8-Dihydroneopterin 3'-triphosphate + H2O <=> 2,5-Diamino-6-(5'-triphosphoryl-3',4'-trihydroxy-2'-oxopentyl)-amino-4-oxopyrimidine (R04639, EC 3.5.4.16). Catalysed by GTP cyclohydrolase IA: 125031697, 125031760.
5) 7,8-Dihydroneopterin 3'-triphosphate <=> 6-Pyruvoyltetrahydropterin. 7,8-Dihydroneopterin 3'-triphosphate <=> 6-Pyruvoyltetrahydropterin + Triphosphate (R04286, EC 4.2.3.12). Catalysed by 6-pyruvoyltetrahydropterin/6-carboxytetrahydropterin synthase: purple (125045502).
6) 6-Pyruvoyltetrahydropterin <=> Tetrahydrobiopterin. Tetrahydrobiopterin + 2 NADP+ <=> 6-Pyruvoyltetrahydropterin + 2 NADPH + 2 H+ (R08208, EC 1.1.1.153). Catalysed by sepiapterin reductase: 125046720.

Reaction sequence 25
1) UDP <=> dUDP. Reaction R02018 (RnrL, RnrS), as in step 7 of reaction sequence 15.
2) dUDP <=> dUTP. Reaction R02331 (nmdyn-D7, awd, 125041447), as in step 8 of reaction sequence 15.
3) dUTP <=> dUMP. dUTP + H2O <=> dUMP + Diphosphate (R02100, EC 3.6.1.23). Catalysed by dUTP diphosphatase: 125024787, 125024838, 125025994, 125034389, 125035205, 125035429.
4) dUMP <=> dTMP. dUMP + 5,10-Methylenetetrahydrofolate <=> Dihydrofolate + dTMP (R02101, EC 2.1.1.45). Catalysed by thymidylate synthase: 125032801.
5) dTMP <=> dTDP. ATP + dTMP <=> ADP + dTDP (R02094, EC 2.7.4.9). Catalysed by dTMP kinase: 125042610.
6) dTDP <=> dTTP. ATP + dTDP <=> ADP + dTTP (R02093, EC 2.7.4.6). Catalysed by nucleoside-diphosphate kinase: nmdyn-D7, awd, 125041447.

Reaction sequence 26
1) UMP <=> UDP. ATP + UMP <=> ADP + UDP (R00158, EC 2.7.4.14). Catalysed by UMP-CMP kinase: 125037799, Dak1 (125038210).
2) UDP <=> UTP. ATP + UDP <=> ADP + UTP (R00156, EC 2.7.4.6). Catalysed by nucleoside-diphosphate kinase: nmdyn-D7, awd, 125041447.
3) UTP <=> CTP. ATP + UTP + Ammonia <=> ADP + Orthophosphate + CTP (R00571, EC 6.3.4.2). Catalysed by CTP synthase: Ctps (125041423). Alternatively: ATP + UTP + L-Glutamine + H2O <=> ADP + Orthophosphate + CTP + L-Glutamate (R00573, EC 6.3.4.2). Catalysed by CTP synthase: Ctps.
4) CTP <=> CDP. ATP + CDP <=> ADP + CTP (R00570, EC 2.7.4.6). Catalysed by nucleoside-diphosphate kinase: nmdyn-D7, awd, 125041447.

Reaction sequence 27
1) Tetrahydrofolate <=> 5,10-Methylenetetrahydrofolate. 5,10-Methylenetetrahydrofolate + Glycine + H2O <=> Tetrahydrofolate + L-Serine (R00945, EC 2.1.2.1). Catalysed by glycine hydroxymethyltransferase: Shmt (125037115), 125041862.
2) 5,10-Methylenetetrahydrofolate <=> 5,10-Methenyltetrahydrofolate. 5,10-Methylenetetrahydrofolate + NADP+ <=> 5,10-Methenyltetrahydrofolate + NADPH (R01220, EC 1.5.1.5). Catalysed by methylenetetrahydrofolate dehydrogenase (NADP+) / methenyltetrahydrofolate cyclohydrolase / formyltetrahydrofolate synthetase: pug (125036036). Alternatively: 5,10-Methylenetetrahydrofolate + NAD+ <=> 5,10-Methenyltetrahydrofolate + NADH (R01218, EC 1.5.1.15). Catalysed by methylenetetrahydrofolate dehydrogenase(NAD+) / 5,10-methenyltetrahydrofolate cyclohydrolase: Nmdmc (125043890).
3) 5,10-Methenyltetrahydrofolate <=> 10-Formyltetrahydrofolate. 5,10-Methenyltetrahydrofolate + H2O <=> 10-Formyltetrahydrofolate + H+ (R01655, EC 3.5.4.9). Catalysed by methylenetetrahydrofolate dehydrogenase (NADP+) / methenyltetrahydrofolate cyclohydrolase / formyltetrahydrofolate synthetase: pug; methylenetetrahydrofolate dehydrogenase(NAD+) / 5,10-methenyltetrahydrofolate cyclohydrolase: Nmdmc.
4) 10-Formyltetrahydrofolate <=> Tetrahydrofolate. Tetrahydrofolate + Formate + ATP <=> ADP + Orthophosphate + 10-Formyltetrahydrofolate (R00943, EC 6.3.4.3). Catalysed by methylenetetrahydrofolate dehydrogenase (NADP+) / methenyltetrahydrofolate cyclohydrolase / formyltetrahydrofolate synthetase: pug.

Reaction sequence 28
1) L-Tyrosine <=> 3-(4-Hydroxyphenyl)pyruvate. L-Tyrosine + 2-Oxoglutarate <=> 3-(4-Hydroxyphenyl)pyruvate + L-Glutamate (R00734, EC 2.6.1.1, 2.6.1.5). Catalysed by tyrosine aminotransferase: 125044637; aspartate aminotransferase, cytoplasmic: Got1 (125031520); aspartate aminotransferase, mitochondrial: Got2 (125042501).
2) 3-(4-Hydroxyphenyl)pyruvate <=> Homogentisate. 3-(4-Hydroxyphenyl)pyruvate + Oxygen <=> Homogentisate + CO2 (R02521, EC 1.13.11.27). Catalysed by 4-hydroxyphenylpyruvate dioxygenase: 125036097.
3) Homogentisate <=> 4-Maleylacetoacetate. Homogentisate + Oxygen <=> 4-Maleylacetoacetate (R02519, EC 1.13.11.5). Catalysed by homogentisate 1,2-dioxygenase: hgo (125029627).
4) 4-Maleylacetoacetate <=> 4-Fumarylacetoacetate (R03181, EC 5.2.1.2). Catalysed by maleylacetoacetate isomerase: 125033578.
5) 4-Fumarylacetoacetate <=> Acetoacetate + Fumarate. Acetoacetate + Fumarate <=> 4-Fumarylacetoacetate + H2O (R01364, EC 3.7.1.2). Catalysed by fumarylacetoacetase: Faa (125046736).

Reaction sequence 29
1) Palmitoyl-CoA <=> 3-Dehydrosphinganine. Palmitoyl-CoA + L-Serine <=> 3-Dehydrosphinganine + CoA + CO2 (R01281, EC 2.3.1.50). Catalysed by serine palmitoyltransferase: Spt-I (125035142), lace (125047814).
2) 3-Dehydrosphinganine <=> Sphinganine. Sphinganine + NADP+ <=> 3-Dehydrosphinganine + NADPH + H+ (R02978, EC 1.1.1.102). Catalysed by 3-dehydrosphinganine reductase: Kdsr (125032520).
3) Sphinganine <=> Dihydroceramide. Acyl-CoA + Sphinganine <=> CoA + Dihydroceramide (R06517, EC 2.3.1.291, 2.3.1.297). Catalysed by sphingoid base N-palmitoyltransferase: 125041733, 125042092, 125042093, 125042094, 125042183; very-long-chain ceramide synthase: 125041734.
4) Dihydroceramide <=> N-Acylsphingosine. Dihydroceramide + 2 Ferrocytochrome b5 + Oxygen + 2 H+ <=> N-Acylsphingosine + 2 Ferricytochrome b5 + 2 H2O (R06519, EC 1.14.19.17). Catalysed by sphingolipid 4-desaturase/C4-monooxygenase: ifc (125029512).
5) N-Acylsphingosine <=> Sphingosine. N-Acylsphingosine + H2O <=> Fatty acid + Sphingosine (R01494, EC 3.5.1.23). Catalysed by acid ceramidase: 125032128, 125032549; neutral ceramidase: CDase (125041117).

Reaction sequence 30
1) (Glc)3 (GlcNAc)2 (Man)9 (Asn)1 <=> (Glc)2 (GlcNAc)2 (Man)9 (Asn)1. H2O + G00009 <=> beta-D-Glucose + G00171 (R05979, EC 3.2.1.106). Catalysed by mannosyl-oligosaccharide glucosidase: GCS1 (125024930).
2) (Glc)2 (GlcNAc)2 (Man)9 (Asn)1 <=> (Glc)1 (GlcNAc)2 (Man)9 (Asn)1. H2O + G00171 <=> D-Glucose + G00010 (R05980, EC 3.2.1.207). Catalysed by mannosyl-oligosaccharide alpha-1,3-glucosidase: GCS2alpha (125044692).
3) (Glc)1 (GlcNAc)2 (Man)9 (Asn)1 <=> (GlcNAc)2 (Man)9 (Asn)1. H2O + G00010 <=> D-Glucose + G00011 (R05981, EC 3.2.1.207). Catalysed by mannosyl-oligosaccharide alpha-1,3-glucosidase: GCS2alpha.
4) (GlcNAc)2 (Man)9 (Asn)1 <=> (GlcNAc)2 (Man)8 (Asn)1. H2O + G00011 <=> D-Mannose + G10694 (R06722, EC 3.2.1.209). Catalysed by endoplasmic reticulum Man9GlcNAc2 1,2-alpha-mannosidase: alpha-Man-Ib (125038136).
5) (GlcNAc)2 (Man)8 (Asn)1 <=> (GlcNAc)2 (Man)5 (Asn)1. G10694 + 3 H2O <=> G00012 + 3 D-Mannose (R12479, EC 3.2.1.113). Catalysed by mannosyl-oligosaccharide alpha-1,2-mannosidase: alpha-Man-Ia (125026190).

Reaction sequence 31 (genes listed for only part of it)
1) Keratan sulfate <=> (Gal)2 (GlcNAc)2 (S)3. Reaction R07805. No gene is listed for this step.
2) (Gal)2 (GlcNAc)2 (S)3 <=> (Gal)2 (GlcNAc)2 (S)2. G01945 + H2O <=> G01977 + Sulfate (R07806, EC 3.1.6.4). Catalysed by N-acetylgalactosamine-6-sulfatase: 125024895.
3) (Gal)2 (GlcNAc)2 (S)2 <=> (Gal)1 (GlcNAc)2 (S)2. G01977 + H2O <=> G13073 + D-Galactose (R07807, EC 3.2.1.23). Catalysed by beta-galactosidase: 125032488.
4) (Gal)1 (GlcNAc)2 (S)2 <=> (Gal)1 (GlcNAc)2 (S)1. G13073 + H2O <=> G13074 + Sulfate (R07808, EC 3.1.6.14). Catalysed by N-acetylglucosamine-6-sulfatase: 125046094.
5) (Gal)1 (GlcNAc)2 (S)1 <=> (Gal)1 (GlcNAc)1 (S)1. G13074 + H2O <=> G01391 + N-Acetyl-D-glucosamine (R07809, EC 3.2.1.52). Catalysed by hexosaminidase: 125028009, 125030517, 125030530, 125030556, 125033499, 125033659, 125041176.
* Alternative to steps 4-5: (Gal)1 (GlcNAc)2 (S)2 <=> (Gal)1 (GlcNAc)1 (S)1. G13073 + H2O <=> G01391 + N-Acetyl-D-glucosamine 6-sulfate (R07810, EC 3.2.1.52). Catalysed by hexosaminidase: 125028009, 125030517, 125030530, 125030556, 125033499, 125033659, 125041176.

Reaction sequence 32
1) GTP <=> (8S)-3',8-Cyclo-7,8-dihydroguanosine 5'-triphosphate. GTP + S-Adenosyl-L-methionine + Reduced acceptor <=> (8S)-3',8-Cyclo-7,8-dihydroguanosine 5'-triphosphate + 5'-Deoxyadenosine + L-Methionine + Acceptor (R09394, EC 4.1.99.22). Catalysed by GTP 3',8-cyclase / cyclic pyranopterin monophosphate synthase: Mocs1 (125025036).
2) (8S)-3',8-Cyclo-7,8-dihydroguanosine 5'-triphosphate <=> Precursor Z. (8S)-3',8-Cyclo-7,8-dihydroguanosine 5'-triphosphate + H2O <=> Precursor Z + Diphosphate (R11372, EC 4.6.1.17). Catalysed by GTP 3',8-cyclase / cyclic pyranopterin monophosphate synthase: Mocs1.
3) Precursor Z <=> Molybdopterin. Precursor Z + 2 Thiocarboxy-[sulfur-carrier protein] <=> Molybdopterin + 2 Sulfur-carrier protein (R09395, EC 2.8.1.12). Catalysed by molybdopterin synthase catalytic subunit: 125028768.
4) Molybdopterin <=> Adenylated molybdopterin. ATP + Molybdopterin <=> Diphosphate + Adenylated molybdopterin (R09726, EC 2.7.7.75). Catalysed by gephyrin: cin (125046764).
5) Adenylated molybdopterin <=> Molybdoenzyme molybdenum cofactor. Adenylated molybdopterin + Molybdate <=> Molybdoenzyme molybdenum cofactor + AMP + H2O (R09735, EC 2.10.1.1). Catalysed by gephyrin: cin.

Reaction sequence 33
1) GMP <=> Guanosine. GMP + H2O <=> Guanosine + Orthophosphate (R01227, EC 3.1.3.5). Catalysed by 5'-nucleotidase: Nt5b, 125044613.
2) Guanosine <=> Guanine. Guanosine + Orthophosphate <=> Guanine + alpha-D-Ribose 1-phosphate (R02147, EC 2.4.2.1). Catalysed by purine-nucleoside phosphorylase: 125033950.
3) Guanine <=> Xanthine. Guanine + H2O <=> Xanthine + Ammonia (R01676, EC 3.5.4.3). Catalysed by guanine deaminase: 125041758, DhpD (125044290).
4) Xanthine <=> Urate. Reaction R02103 (125030592, 125030783, 125042430, 125042725, 125045715, 125045892, 125045928, 125046051, 125047242), as in step 7 of reaction sequence 14. Alternatively: Reaction R02107 (125030592, 125030783, 125042430, 125042725, 125045715, 125045892, 125045928, 125046051, 125047242), as in step 7 of reaction sequence 14.

Reaction sequence 34
1) L-Methionine <=> S-Adenosyl-L-methionine. Reaction R00177 (125025543, 125032088, 125032441), as in step 1 of reaction sequence 11.
2) S-Adenosyl-L-methionine <=> S-Adenosyl-L-homocysteine. S-Adenosyl-L-methionine + DNA cytosine <=> S-Adenosyl-L-homocysteine + 5-Methylcytosine in DNA (R04858, EC 2.1.1.37). Catalysed by DNA (cytosine-5)-methyltransferase 1: 125030933; DNA (cytosine-5)-methyltransferase 3: 125026229.
3) S-Adenosyl-L-homocysteine <=> L-Homocysteine. S-Adenosyl-L-homocysteine + H2O <=> Adenosine + L-Homocysteine (R00192, EC 3.13.2.1). Catalysed by adenosylhomocysteinase: 125046208, Ahcy (125048422).
4) L-Serine + L-Homocysteine <=> L-Cystathionine. L-Serine + L-Homocysteine <=> L-Cystathionine + H2O (R01290, EC 4.2.1.22). Catalysed by cystathionine beta-synthase: 125041334.

Reaction sequence 35
1) IMP <=> N6-(1,2-Dicarboxyethyl)-AMP. GTP + IMP + L-Aspartate <=> GDP + Orthophosphate + N6-(1,2-Dicarboxyethyl)-AMP (R01135, EC 6.3.4.4). Catalysed by adenylosuccinate synthase: Adss (125035976).
2) N6-(1,2-Dicarboxyethyl)-AMP <=> AMP. N6-(1,2-Dicarboxyethyl)-AMP <=> Fumarate + AMP (R01083, EC 4.3.2.2). Catalysed by adenylosuccinate lyase: Adsl.
3) AMP => ADP. ATP + AMP <=> 2 ADP (R00127, EC 2.7.4.3). Catalysed by adenylate kinase: Ak1 (125034946), Ak2 (125047037); adenylate kinase: Ak6 (125030544). Alternatively: Nucleoside triphosphate + AMP <=> NDP + ADP (R00333, EC 2.7.4.10). Catalysed by nucleoside-triphosphate--adenylate kinase: Ak3 (125048186).
4) ADP <=> ATP. ATP + NDP <=> ADP + Nucleoside triphosphate (R00331, EC 2.7.4.6). Catalysed by nucleoside-diphosphate kinase: nmdyn-D7, awd, 125041447.

Reaction sequence 36
1) 1-Phosphatidyl-D-myo-inositol <=> 1-Phosphatidyl-1D-myo-inositol 4-phosphate. ATP + 1-Phosphatidyl-D-myo-inositol <=> ADP + 1-Phosphatidyl-1D-myo-inositol 4-phosphate (R03361, EC 2.7.1.67). Catalysed by phosphatidylinositol 4-kinase A: Pi4KIIIalpha (125041139); phosphatidylinositol 4-kinase type 2: Pi4KIIalpha (125037516).
2) 1-Phosphatidyl-1D-myo-inositol 4-phosphate <=> 1-Phosphatidyl-D-myo-inositol 4,5-bisphosphate. ATP + 1-Phosphatidyl-1D-myo-inositol 4-phosphate <=> ADP + 1-Phosphatidyl-D-myo-inositol 4,5-bisphosphate (R03469, EC 2.7.1.68). Catalysed by 1-phosphatidylinositol-4-phosphate 5-kinase: 125034781.
3) 1-Phosphatidyl-D-myo-inositol 4,5-bisphosphate <=> D-myo-Inositol 1,4,5-trisphosphate. 1-Phosphatidyl-D-myo-inositol 4,5-bisphosphate + H2O <=> D-myo-Inositol 1,4,5-trisphosphate + 1,2-Diacyl-sn-glycerol (R03435, EC 3.1.4.11). Catalysed by phosphatidylinositol phospholipase C, gamma-1: sl (125045593); phosphatidylinositol phospholipase C, delta: 125037083; phosphatidylinositol phospholipase C, beta: norpA (125036840), 125048386; phosphatidylinositol phospholipase C, epsilon: 125032093.
4) D-myo-Inositol 1,4,5-trisphosphate <=> 1D-myo-Inositol 1,3,4,5-tetrakisphosphate. ATP + D-myo-Inositol 1,4,5-trisphosphate <=> ADP + 1D-myo-Inositol 1,3,4,5-tetrakisphosphate (R03433, EC 2.7.1.127). Catalysed by 1D-myo-inositol-triphosphate 3-kinase: IP3K2 (125044278), IP3K1 (125046634).

Reaction sequence 37
1) [Protein]-L-serine <=> (Xyl)1 (Ser)1. UDP-D-xylose + [Protein]-L-serine <=> UDP + G00154 (R05925, EC 2.4.2.26). Catalysed by protein xylosyltransferase: oxt (125037596).
2) (Xyl)1 (Ser)1 <=> (Gal)1 (Xyl)1 (Ser)1. UDP-D-galactose + G00154 <=> UDP + G00155 (R05926, EC 2.4.1.133). Catalysed by xylosylprotein 4-beta-galactosyltransferase: beta4GalT7 (125039725).
3) (Gal)1 (Xyl)1 (Ser)1 <=> (Gal)2 (Xyl)1 (Ser)1. UDP-D-galactose + G00155 <=> UDP + G00156 (R05927, EC 2.4.1.134). Catalysed by galactosylxylosylprotein 3-beta-galactosyltransferase: 125029043.
4) (Gal)2 (Xyl)1 (Ser)1 <=> (Gal)2 (GlcA)1 (Xyl)1 (Ser)1. UDP-D-glucuronate + G00156 <=> UDP + G00157 (R05928, EC 2.4.1.135). Catalysed by galactosylgalactosylxylosylprotein 3-beta-glucuronosyltransferase 3: 125038629.

Reaction sequence 38 (genes listed for only part of it)
1) L-Histidine <=> Urocanate. L-Histidine <=> Urocanate + Ammonia (R01168, EC 4.3.1.3). Catalysed by histidine ammonia-lyase: 125040154.
2) Urocanate <=> 4-Imidazolone-5-propanoate. 4-Imidazolone-5-propanoate <=> Urocanate + H2O (R02914, EC 4.2.1.49). Catalysed by urocanate hydratase: 125026442.
3) 4-Imidazolone-5-propanoate <=> N-Formimino-L-glutamate. 4-Imidazolone-5-propanoate + H2O <=> N-Formimino-L-glutamate (R02288, EC 3.5.2.7). Catalysed by imidazolonepropionase: 125030614.
4) N-Formimino-L-glutamate <=> N-Formyl-L-glutamate. Reaction R02286. No gene is listed for this step.
5) N-Formyl-L-glutamate <=> L-Glutamate. Reaction R00525. No gene is listed for this step.
* Alternative to steps 4-5: N-Formimino-L-glutamate <=> L-Glutamate. 5-Formiminotetrahydrofolate + L-Glutamate <=> Tetrahydrofolate + N-Formimino-L-glutamate (R02287, EC 2.1.2.5). Catalysed by glutamate formiminotransferase / formiminotetrahydrofolate cyclodeaminase: 125029752.

Reaction sequence 39
1) Glycine + Lipoylprotein <=> [Protein]-S8-aminomethyldihydrolipoyllysine + CO2 (R03425, EC 1.4.4.2). Catalysed by glycine cleavage system P protein (glycine dehydrogenase): 125033992.
2) [Protein]-S8-aminomethyldihydrolipoyllysine + Tetrahydrofolate <=> Dihydrolipoylprotein + 5,10-Methylenetetrahydrofolate + Ammonia (R04125, EC 2.1.2.10). Catalysed by glycine cleavage system T protein (aminomethyltransferase): 125042402.
3) Dihydrolipoylprotein <=> Lipoylprotein. Dihydrolipoylprotein + NAD+ <=> Lipoylprotein + NADH + H+ (R03815, EC 1.8.1.4). Catalysed by dihydrolipoyl dehydrogenase: 125044362.
4) From the substrate of step 2: Glycine + Tetrahydrofolate <=> Ammonia + 5,10-Methylenetetrahydrofolate. Glycine + Tetrahydrofolate + NAD+ <=> 5,10-Methylenetetrahydrofolate + Ammonia + CO2 + NADH + H+ (R01221, EC 1.4.1.27). Catalysed by glycine cleavage system P protein (glycine dehydrogenase): 125033992; dihydrolipoyl dehydrogenase: 125044362; glycine cleavage system T protein (aminomethyltransferase): 125042402; glycine cleavage system H protein: ppl (125045104).

Reaction sequence 40
1) D-Galactose <=> alpha-D-Galactose (R10619, EC 5.1.3.3). Catalysed by aldose 1-epimerase: 125046072.
2) alpha-D-Galactose <=> alpha-D-Galactose 1-phosphate. ATP + alpha-D-Galactose <=> ADP + alpha-D-Galactose 1-phosphate (R01092, EC 2.7.1.6). Catalysed by galactokinase: 125039990.
3) alpha-D-Galactose 1-phosphate + UDP-glucose <=> UDP-alpha-D-galactose + D-Glucose 1-phosphate. UDP-glucose + alpha-D-Galactose 1-phosphate <=> D-Glucose 1-phosphate + UDP-alpha-D-galactose (R00955, EC 2.7.7.12). Catalysed by UDPglucose--hexose-1-phosphate uridylyltransferase: Galt (125039614).
4) UDP-alpha-D-galactose <=> UDP-glucose. UDP-glucose <=> UDP-alpha-D-galactose (R00291, EC 5.1.3.2). Catalysed by UDP-glucose 4-epimerase: 125033513, 125034248.

Reaction sequence 41 (genes listed for only part of it)
1) Dermatan sulfate <=> (GalNAc)2 (GlcA)1 (LIdoA)1 (S)3. Reaction R07820. No gene is listed for this step.
2) (GalNAc)2 (GlcA)1 (LIdoA)1 (S)3 <=> (GalNAc)2 (GlcA)1 (LIdoA)1 (S)2. G13041 + H2O <=> G13042 + Sulfate (R07821, EC 3.1.6.13). Catalysed by iduronate 2-sulfatase: Ids.
3) (GalNAc)2 (GlcA)1 (LIdoA)1 (S)2 <=> (GalNAc)2 (GlcA)1 (S)2. G13042 + H2O <=> G12336 + L-Iduronic acid (R07822, EC 3.2.1.76). Catalysed by L-iduronidase: 125044141.
4) (GalNAc)2 (GlcA)1 (S)2 <=> (GalNAc)2 (GlcA)1 (S)1. G12336 + H2O <=> G13043 + Sulfate (R07823, EC 3.1.6.12). Catalysed by arylsulfatase B: 125028157, 125032754, 125032884.
5) (GalNAc)2 (GlcA)1 (S)1 <=> DWA-2. G13043 + H2O <=> DWA-2 + N-Acetylgalactosamine (R07824, EC 3.2.1.35). Catalysed by hyaluronoglucosaminidase: 125032142, 125044221.

Reaction sequence 42
1) Acetyl-CoA <=> Malonyl-CoA. ATP + Acetyl-CoA + HCO3- <=> ADP + Orthophosphate + Malonyl-CoA (R00742, EC 6.4.1.2). Catalysed by acetyl-CoA carboxylase / biotin carboxylase 1: ACC (125029490).
2) Malonyl-CoA <=> Malonyl-[acyl-carrier protein]. Malonyl-CoA + Acyl-carrier protein <=> CoA + Malonyl-[acyl-carrier protein] (R01626, EC 2.3.1.85). Catalysed by fatty acid synthase, animal type: FASN1.
3) From the substrate of step 1: Acetyl-CoA <=> Acetyl-[acyl-carrier protein]. Acetyl-CoA + Acyl-carrier protein <=> CoA + Acetyl-[acyl-carrier protein] (R01624, EC 2.3.1.85). Catalysed by fatty acid synthase, animal type: FASN1.
4) Acetyl-[acyl-carrier protein] + Malonyl-[acyl-carrier protein] <=> Acetoacetyl-[acp]. Reaction R04355 (FASN1, 125027301), as in step 1 of reaction sequence 1.

Reaction sequence 43
1) sn-Glycerol 3-phosphate <=> 1-Acyl-sn-glycerol 3-phosphate. sn-Glycerol 3-phosphate + Acyl-CoA <=> 1-Acyl-sn-glycerol 3-phosphate + CoA (R00851, EC 2.3.1.15). Catalysed by glycerol-3-phosphate O-acyltransferase 1/2: mino (125044775); glycerol-3-phosphate O-acyltransferase 3/4: Gpat4 (125038246), 125046429, 125046615, 125046722, 125046847.
2) 1-Acyl-sn-glycerol 3-phosphate <=> Phosphatidate. Phosphatidate + CoA <=> 1-Acyl-sn-glycerol 3-phosphate + Acyl-CoA (R02241, EC 2.3.1.51). Catalysed by lysophosphatidate acyltransferase: 125041438; lysocardiolipin and lysophospholipid acyltransferase: 125026730; lysophosphatidic acid acyltransferase / lysophosphatidylinositol acyltransferase: 125039067; lysophosphatidiate acyltransferase: 125027921.
3) Phosphatidate <=> 1,2-Diacyl-sn-glycerol. Phosphatidate + H2O <=> 1,2-Diacyl-sn-glycerol + Orthophosphate (R02239, EC 3.1.3.4). Catalysed by phospholipid phosphatase: 125029424, 125036810; phosphatidate phosphatase LPIN: 125043925.
4) 1,2-Diacyl-sn-glycerol <=> Triacylglycerol. Triacylglycerol + CoA <=> 1,2-Diacyl-sn-glycerol + Acyl-CoA (R02251, EC 2.3.1.20). Catalysed by diacylglycerol O-acyltransferase 1: mdy (125036882).

Reaction sequence 44
1) D-Fructose 6-phosphate <=> D-Glucosamine 6-phosphate. L-Glutamine + D-Fructose 6-phosphate <=> L-Glutamate + D-Glucosamine 6-phosphate (R00768, EC 2.6.1.16). Catalysed by glutamine---fructose-6-phosphate transaminase (isomerizing): 125029660.
2) D-Glucosamine 6-phosphate <=> N-Acetyl-D-glucosamine 6-phosphate. Acetyl-CoA + D-Glucosamine 6-phosphate <=> CoA + N-Acetyl-D-glucosamine 6-phosphate (R02058, EC 2.3.1.4). Catalysed by glucosamine-phosphate N-acetyltransferase: Gnpnat (125027114).
3) N-Acetyl-D-glucosamine 6-phosphate <=> N-Acetyl-alpha-D-glucosamine 1-phosphate (R08193, EC 5.4.2.3). Catalysed by phosphoacetylglucosamine mutase: nst (125040659).
4) N-Acetyl-alpha-D-glucosamine 1-phosphate <=> UDP-N-acetyl-alpha-D-glucosamine. UTP + N-Acetyl-alpha-D-glucosamine 1-phosphate <=> Diphosphate + UDP-N-acetyl-alpha-D-glucosamine (R00416, EC 2.7.7.23). Catalysed by UDP-N-acetylglucosamine/UDP-N-acetylgalactosamine diphosphorylase: mmy (125030910).

Reaction sequence 45
1) L-Ornithine <=> L-Glutamate 5-semialdehyde. L-Ornithine + 2-Oxoglutarate <=> L-Glutamate 5-semialdehyde + L-Glutamate (R00667, EC 2.6.1.13). Catalysed by ornithine--oxo-acid transaminase: Oat (125031231).
2) L-Glutamate 5-semialdehyde <=> (S)-1-Pyrroline-5-carboxylate. L-Glutamate 5-semialdehyde <=> (S)-1-Pyrroline-5-carboxylate + H2O (R03314). Non-enzymatic.
3) (S)-1-Pyrroline-5-carboxylate <=> L-Proline. L-Proline + NAD+ <=> (S)-1-Pyrroline-5-carboxylate + NADH + H+ (R01248, EC 1.5.1.2). Catalysed by pyrroline-5-carboxylate reductase: 125039895, 125041811. Alternatively: L-Proline + NADP+ <=> (S)-1-Pyrroline-5-carboxylate + NADPH + H+ (R01251, EC 1.5.1.2). Catalysed by pyrroline-5-carboxylate reductase: 125039895, 125041811.
4) L-Proline <=> (S)-1-Pyrroline-5-carboxylate. L-Proline + Quinone <=> (S)-1-Pyrroline-5-carboxylate + Hydroquinone (R01253, EC 1.5.5.2). Catalysed by proline dehydrogenase: 125030074.

Reaction sequence 46
1) C22970 <=> C22971. C22970 + H2O <=> C22971 + Hexadecanoic acid (R13398, EC 3.-.-.-). Catalysed by GPI inositol-deacylase: 125026269.
2) C22971 <=> C22963. C22971 + H2O <=> C22963 + Ethanolamine phosphate (R13399, EC 3.1.-.-). Catalysed by ethanolamine phosphate phosphodiesterase: PGAP5 (125038702).
3) C22963 <=> C22964. C22963 + H2O <=> C22964 + Unsaturated fatty acid (R13394, EC 3.1.1.-). Catalysed by post-GPI attachment to proteins factor 3: PGAP3 (125031868).
4) C22964 <=> C22965. C22964 + Stearoyl-CoA <=> C22965 + CoA (R13396, EC 2.3.1.-). Catalysed by post-GPI attachment to proteins factor 2: 125030955, 125031318.

Reaction sequence 47
1) 3-Phospho-D-glycerate <=> 3-Phosphonooxypyruvate. 3-Phospho-D-glycerate + NAD+ <=> 3-Phosphonooxypyruvate + NADH + H+ (R01513, EC 1.1.1.95). Catalysed by D-3-phosphoglycerate dehydrogenase / 2-oxoglutarate reductase: 125042539.
2) 3-Phosphonooxypyruvate <=> O-Phospho-L-serine. O-Phospho-L-serine + 2-Oxoglutarate <=> 3-Phosphonooxypyruvate + L-Glutamate (R04173, EC 2.6.1.52). Catalysed by phosphoserine aminotransferase: 125039006.
3) O-Phospho-L-serine <=> L-Serine. O-Phospho-L-serine + H2O <=> L-Serine + Orthophosphate (R00582, EC 3.1.3.3). Catalysed by phosphoserine phosphatase: aay (125031039).

Reaction sequence 48
1) L-Glutamate <=> 4-Aminobutanoate. L-Glutamate <=> 4-Aminobutanoate + CO2 (R00261, EC 4.1.1.15). Catalysed by glutamate decarboxylase: Gad1 (125025155).
2) 4-Aminobutanoate <=> Succinate semialdehyde. 4-Aminobutanoate + 2-Oxoglutarate <=> Succinate semialdehyde + L-Glutamate (R01648, EC 2.6.1.19). Catalysed by 4-aminobutyrate aminotransferase / (S)-3-amino-2-methylpropionate transaminase: Gabat (125030787).
3) Succinate semialdehyde <=> Succinate. Succinate semialdehyde + NAD+ + H2O <=> Succinate + NADH + H+ (R00713, EC 1.2.1.24). Catalysed by succinate-semialdehyde dehydrogenase: 125028901, Ssadh (125033497).

Reaction sequence 49
1) Dimethylallyl diphosphate + Isopentenyl diphosphate <=> Geranyl diphosphate. Dimethylallyl diphosphate + Isopentenyl diphosphate <=> Diphosphate + Geranyl diphosphate (R01658, EC 2.5.1.1). Catalysed by farnesyl diphosphate synthase: Fpps (125037521); geranylgeranyl diphosphate synthase, type III: 125038149, 125038405.
2) Geranyl diphosphate + Isopentenyl diphosphate <=> trans,trans-Farnesyl diphosphate. Geranyl diphosphate + Isopentenyl diphosphate <=> Diphosphate + trans,trans-Farnesyl diphosphate (R02003, EC 2.5.1.10). Catalysed by farnesyl diphosphate synthase: Fpps; geranylgeranyl diphosphate synthase, type III: 125038149, 125038405.
3) trans,trans-Farnesyl diphosphate + Isopentenyl diphosphate <=> Geranylgeranyl diphosphate. trans,trans-Farnesyl diphosphate + Isopentenyl diphosphate <=> Diphosphate + Geranylgeranyl diphosphate (R02061, EC 2.5.1.29). Catalysed by geranylgeranyl diphosphate synthase, type III: 125038149, 125038405.

Reaction sequence 50
1) 1D-myo-Inositol 1,3,4-trisphosphate <=> 1D-myo-Inositol 1,3,4,6-tetrakisphosphate. ATP + 1D-myo-Inositol 1,3,4-trisphosphate <=> ADP + 1D-myo-Inositol 1,3,4,6-tetrakisphosphate (R03429, EC 2.7.1.159). Catalysed by inositol-1,3,4-trisphosphate 5/6-kinase / inositol-tetrakisphosphate 1-kinase: 125039986.
2) 1D-myo-Inositol 1,3,4,6-tetrakisphosphate <=> 1D-myo-Inositol 1,3,4,5,6-pentakisphosphate. ATP + 1D-myo-Inositol 1,3,4,6-tetrakisphosphate <=> ADP + 1D-myo-Inositol 1,3,4,5,6-pentakisphosphate (R03478, EC 2.7.1.140). Catalysed by inositol-polyphosphate multikinase: Ipk2 (125045440).
3) 1D-myo-Inositol 1,3,4,5,6-pentakisphosphate <=> Phytic acid. Phytic acid + ADP <=> 1D-myo-Inositol 1,3,4,5,6-pentakisphosphate + ATP (R05202, EC 2.7.1.158). Catalysed by inositol-pentakisphosphate 2-kinase: 125031076.

Reaction sequence 51
1) (Gal)2 (GlcA)1 (Xyl)1 (Ser)1 <=> (Gal)2 (GalNAc)1 (GlcA)1 (Xyl)1 (Ser)1. UDP-N-acetyl-D-galactosamine + G00157 <=> UDP + G00158 (R05929, EC 2.4.1.174). Catalysed by chondroitin sulfate N-acetylgalactosaminyltransferase 1/2: 125030686, 125036831, 125037210, Csgalnact (125046841).
2) (Gal)2 (GalNAc)1 (GlcA)1 (Xyl)1 (Ser)1 <=> (Gal)2 (GalNAc)1 (GlcA)2 (Xyl)1 (Ser)1. UDP-D-glucuronate + G00158 <=> UDP + G00159 (R05931, EC 2.4.1.226). Catalysed by chondroitin sulfate synthase: Chsy (125044996).
3) (Gal)2 (GalNAc)1 (GlcA)2 (Xyl)1 (Ser)1 <=> (Gal)2 (GalNAc)2 (GlcA)2 (Xyl)1 (Ser)1. UDP-N-acetyl-D-galactosamine + G00159 <=> UDP + G00160 (R05932, EC 2.4.1.175). Catalysed by chondroitin sulfate synthase: Chsy.

Reaction sequence 52
1) (Gal)2 (GlcA)1 (Xyl)1 (Ser)1 <=> (Gal)2 (GlcA)1 (GlcNAc)1 (Xyl)1 (Ser)1. UDP-N-acetyl-D-glucosamine + G00157 <=> UDP + G00162 (R05930, EC 2.4.1.223). Catalysed by alpha-1,4-N-acetylglucosaminyltransferase EXTL3: botv (125027164).

This pathway is Metabolic pathways - Penaeus chinensis (fleshy prawn).
KEGG pathway pchn01100
